Cysteine Metabolism in an organism or community that the file does not name
Subsystem of SRR9275330.asm1 (Gibbons-Lab/2021_microbiome_course_data), a genome-scale metabolic model of an organism or community that the file does not name. It holds 13 reactions and 13 genes.
The model file names no subsystems; reactions are grouped by the subsystem or pathway that their identifiers have in BiGG, VMH, KEGG or MetaCyc, so a group may be only a fragment of its pathway.

1. 3-sulfino-alanine transaminase (irreversible) (3SALATAi), EC 2.6.1.1
   3-Sulfino-L-alanine + 2-Oxoglutarate + H+ <-> 3-Sulfinopyruvate + L-Glutamate  (cytosol)
   Genes: k141_62_5

2. Alanyl aminopeptidase (cys-gly) (AMPTASECG), EC 3.4.11.1, 3.4.11.2, 3.4.11.23, 3.4.13.-, 3.4.13.18
   Cys Gly + H2O -> L-Cysteine + Glycine  (cytosol)
   Genes: k141_41_17 or k141_41_40 or k141_6_125 or k141_6_152

3. Cysteine Desulfhydrase (CYSDS), EC 4.4.1.1, 4.4.1.28, 4.4.1.8
   L-Cysteine + H2O -> Hydrogen sulfide + Ammonium + Pyruvate  (cytosol)
   Genes: k141_25_52 or k141_31_26 or k141_49_16 or k141_53_16

4. Cysteine synthase (CYSS), EC 2.5.1.47, 2.5.1.65
   O-Acetyl-L-serine + Hydrogen sulfide -> Acetate + L-Cysteine + H+  (cytosol)
   Genes: k141_53_15 or k141_58_33

5. Cysteine desulfurase (CYSDSF)
   L-Cysteine <-> L-Alanine + Sulfur  (cytosol)
   Genes: k141_6_125

6. Cysteine transaminase (CYSTA), EC 2.6.1.1, 2.6.1.3
   2-Oxoglutarate + L-Cysteine -> L-Glutamate + Mercaptopyruvate  (cytosol)
   Genes: k141_31_62 or k141_62_5

7. Cysteine synthase (CYSS_2), EC 2.5.1.47, 2.5.1.65
   O-Acetyl-L-serine + Hydrogen sulfide -> Acetate + L-Cysteine + H+  (cytosol)
   Genes: k141_53_15

8. ASPA2
   3-Sulfino-L-alanine + 2-Oxoglutarate + H+ -> 3-Sulfinopyruvate + L-Glutamate  (cytosol)
   Genes: k141_62_5

9. Phosphoadenylyl-sulfate reductase (thioredoxin) (PAPSR), EC 1.8.4.8
   3'-Phosphoadenylyl sulfate + Reduced thioredoxin -> 2 H+ + Adenosine 3',5'-bisphosphate + Sulfite + Oxidized thioredoxin  (cytosol)
   Genes: k141_17_14

10. Serine O-acetyltransferase (SERAT), EC 2.3.1.30
   Acetyl-CoA + L-Serine <-> O-Acetyl-L-serine + CoA  (cytosol)

11. Cysteine synthase  Thiosulfate (AHSERL4), EC 2.5.1.47, 2.5.1.49, 4.2.99.8
   O-Acetyl-L-serine + Reduced thioredoxin + Thiosulfate -> Acetate + L-Cysteine + H+ + Sulfite + Oxidized thioredoxin  (cytosol)
   Genes: k141_53_15 or k141_58_33

12. O-acetyl-L-serine sulfhydrylase (SLCYSS), EC 2.5.1.47
   O-Acetyl-L-serine + Thiosulfate -> Acetate + S-Sulfo-L-cysteine  (cytosol)
   Genes: k141_25_52 or k141_53_15

13. S-sulfo-L-cysteine sulfite lyase (SCYSSL)
   2 Reduced glutathione + S-Sulfo-L-cysteine -> L-Cysteine + Oxidized glutathione + H+ + Sulfite  (cytosol)

Genes: k141_62_5, k141_53_15, k141_58_33, k141_41_17, k141_41_40, k141_6_125, k141_6_152, k141_25_52, k141_31_26, k141_49_16, k141_53_16, k141_31_62, k141_17_14